One subsystem of Path2Models BMID000000141742, a genome-scale metabolic model of Escherichia coli O157:H7 (strain EC4115 / EHEC): 24 reactions and 32 genes.
The model assigns no subsystems; reactions are grouped by the KEGG pathway of their KEGG reaction, so a group may be only a fragment of its pathway. Arrows are two-way because the pipeline did not curate directions.

1. R03898, EC 4.2.1.35
   H2O + citraconate(2-) <-> D-erythro-3-methylmalate(2-)  (intracellular)
   Genes: ECH74115_0078 or ECH74115_0079
   KEGG R03898

2. (2R,3S)-3-methylmalate:NAD+ oxidoreductase, EC 1.1.1.85, 1.1.1.n5
   NADH(2-) + CO(2) + 2-oxobutanoate <-> D-erythro-3-methylmalate(2-) + NAD(+)  (intracellular)
   Genes: ECH74115_0080
   KEGG R00994

3. 3-Isopropylmalate:NAD+ oxidoreductase, EC 1.1.1.85
   H(+) + NADH(2-) + (2S)-2-isopropyl-3-oxosuccinate(2-) <-> NAD(+) + (2R,3S)-3-isopropylmalate(2-)  (intracellular)
   Genes: ECH74115_0080 or MetaCyc_GHOB_78_MONOMER
   KEGG R04426

4. 3-Isopropylmalate hydro-lyase, EC 4.2.1.33
   (2R,3S)-3-isopropylmalate(2-) <-> 2-isopropylmaleate(2-) + H2O  (intracellular)
   Genes: ECH74115_0078 or ECH74115_0079 or MetaCyc_GHOB_76_MONOMER or MetaCyc_GHOB_77_MONOMER
   KEGG R04001

5. 2-Isopropylmalate hydro-lyase, EC 4.2.1.33
   (2S)-2-isopropylmalate(2-) <-> 2-isopropylmaleate(2-) + H2O  (intracellular)
   Genes: ECH74115_0078 or ECH74115_0079 or MetaCyc_GHOB_76_MONOMER or MetaCyc_GHOB_77_MONOMER
   KEGG R03968

6. L-leucine:NAD+ oxidoreductase (deaminating), EC 1.4.1.9
   H(+) + NADH(2-) + NH4(+) + 4-methyl-2-oxopentanoate <-> L-leucine zwitterion + H2O + NAD(+)  (intracellular)
   Genes: ECH74115_5204
   KEGG R01088

7. L-Leucine:2-oxoglutarate aminotransferase, EC 2.6.1.42, 2.6.1.6, 2.6.1.67
   4-methyl-2-oxopentanoate + L-glutamate <-> L-leucine zwitterion + 2-oxoglutarate  (intracellular)
   Genes: ECH74115_5204 or MetaCyc_GHOB_5184_MONOMER
   KEGG R01090

8. L-Valine:2-oxoglutarate aminotransferase, EC 2.6.1.42, 2.6.1.6
   3-methyl-2-oxobutanoate + L-glutamate <-> L-valine zwitterion + 2-oxoglutarate  (intracellular)
   Genes: ECH74115_5204 or ECH74115_3429 or ECH74115_4948 or MetaCyc_GHOB_5184_MONOMER
   KEGG R01214

9. L-Isoleucine:2-oxoglutarate aminotransferase, EC 2.6.1.42, 2.6.1.67
   2-oxoglutarate + L-isoleucine zwitterion <-> (S)-3-methyl-2-oxovalerate + L-glutamate  (intracellular)
   Genes: ECH74115_5204 or MetaCyc_GHOB_5184_MONOMER
   KEGG R02199

10. (R)-2,3-Dihydroxy-3-methylpentanoate hydro-lyase, EC 4.2.1.9
   H2O + (S)-3-methyl-2-oxovalerate <-> (2R,3R)-2,3-dihydroxy-3-methylpentanoate  (intracellular)
   Genes: ECH74115_5205 or MetaCyc_GHOB_5185_MONOMER
   KEGG R05070

11. (R)-2,3-Dihydroxy-3-methylpentanoate:NADP+ oxidoreductase (isomerizing), EC 1.1.1.86
   H(+) + (R)-3-hydroxy-3-methyl-2-oxopentanoate + NADPH <-> (2R,3R)-2,3-dihydroxy-3-methylpentanoate + NADP(+)  (intracellular)
   Genes: ECH74115_5208
   KEGG R05068

12. (R)-2,3-Dihydroxy-3-methylbutanoate:NADP+ oxidoreductase (isomerizing), EC 1.1.1.86
   H(+) + 3-hydroxy-3-methyl-2-oxobutanoate + NADPH <-> NADP(+) + 2,3-dihydroxy-3-methylbutanoate  (intracellular)
   Genes: ECH74115_5208
   KEGG R04440

13. 2,3-Dihydroxy-3-methylbutanoate hydro-lyase, EC 4.2.1.9
   2,3-dihydroxy-3-methylbutanoate <-> H2O + 3-methyl-2-oxobutanoate  (intracellular)
   Genes: ECH74115_5205 or MetaCyc_GHOB_5185_MONOMER
   KEGG R01209, R04441

14. acetyl-CoA:3-methyl-2-oxobutanoate C-acetyltransferase (thioester-hydrolysing, carboxymethyl-forming), EC 2.3.3.13, 4.1.3.12
   H2O + acetyl-CoA(4-) + 3-methyl-2-oxobutanoate <-> H(+) + CoA + (2S)-2-isopropylmalate(2-)  (intracellular)
   Genes: ECH74115_0081 or MetaCyc_GHOB_79_MONOMER
   KEGG R01213

15. L-Valine:pyruvate aminotransferase, EC 2.6.1.66
   3-methyl-2-oxobutanoate + L-alanine zwitterion <-> L-valine zwitterion + pyruvate  (intracellular)
   Genes: ECH74115_3429 or ECH74115_4948 or ECH74115_5204 or MetaCyc_GHOB_4929_MONOMER
   KEGG R01215

16. pyruvate:2-oxobutanoate acetaldehydetransferase (decarboxylating), EC 2.2.1.6, 4.1.3.18
   H(+) + 2-oxobutanoate + pyruvate <-> (S)-2-hydroxy-2-ethyl-3-oxobutanoate + CO(2)  (intracellular)
   Genes: ECH74115_0086 or ECH74115_0087 or ECH74115_5103 or ECH74115_5104 or ECH74115_5202 or ECH74115_5203 or MetaCyc_GHOB_83_MONOMER or MetaCyc_GHOB_84_MONOMER or MetaCyc_GHOB_5084_MONOMER or MetaCyc_GHOB_5085_MONOMER or MetaCyc_GHOB_5182_MONOMER or MetaCyc_GHOB_5183_MONOMER
   KEGG R08648

17. (S)-2-Aceto-2-hydroxybutanoate:NADP+ oxidoreductase (isomerizing), EC 1.1.1.86, 5.4.99.3
   (S)-2-hydroxy-2-ethyl-3-oxobutanoate <-> (R)-3-hydroxy-3-methyl-2-oxopentanoate  (intracellular)
   Genes: ECH74115_5208
   KEGG R05069

18. pyruvate:pyruvate acetaldehydetransferase (decarboxylating), EC 2.2.1.6, 4.1.3.18
   H(+) + 2 pyruvate <-> CO(2) + 2-acetyllactate  (intracellular)
   Genes: ECH74115_0086 or ECH74115_0087 or ECH74115_5103 or ECH74115_5104 or ECH74115_5202 or ECH74115_5203 or MetaCyc_GHOB_83_MONOMER or MetaCyc_GHOB_84_MONOMER or MetaCyc_GHOB_5084_MONOMER or MetaCyc_GHOB_5085_MONOMER or MetaCyc_GHOB_5182_MONOMER or MetaCyc_GHOB_5183_MONOMER
   KEGG R00006, R00226

19. 2-Acetolactate methylmutase, EC 1.1.1.86, 5.4.99.3
   3-hydroxy-3-methyl-2-oxobutanoate <-> 2-acetyllactate  (intracellular)
   Genes: ECH74115_5208
   KEGG R03052, R05071

20. R01652, EC 1.1.1.85
   H(+) + (2S)-2-isopropyl-3-oxosuccinate(2-) <-> CO(2) + 4-methyl-2-oxopentanoate  (intracellular)
   Genes: ECH74115_0080
   KEGG R01652

21. L-Valine:NAD+ oxidoreductase(deaminating), EC 1.4.1.23, 1.4.1.9
   H(+) + NADH(2-) + NH4(+) + 3-methyl-2-oxobutanoate <-> L-valine zwitterion + H2O + NAD(+)  (intracellular)
   Genes: ECH74115_3429 or ECH74115_4948 or ECH74115_5204
   KEGG R01434

22. L-Isoleucine:NAD+ oxidoreductase(deaminating), EC 1.4.1.9
   H2O + L-isoleucine zwitterion + NAD(+) <-> H(+) + NADH(2-) + NH4(+) + (S)-3-methyl-2-oxovalerate  (intracellular)
   Genes: ECH74115_5204
   KEGG R02196

23. L-threonine ammonia-lyase (2-oxobutanoate-forming), EC 4.3.1.19
   NH4(+) + 2-oxobutanoate <-> L-threonine zwitterion  (intracellular)
   Genes: ECH74115_4430 or ECH74115_5206 or MetaCyc_GHOB_4415_MONOMER or MetaCyc_GHOB_5186_MONOMER
   KEGG R00996

24. (R)-2-Methylmalate hydro-lyase, EC 4.2.1.35
   H2O + citraconate(2-) <-> D-citramalate(2-)  (intracellular)
   Genes: ECH74115_0078 or ECH74115_0079
   KEGG R03896

Subsystem: Valine, leucine and isoleucine biosynthesis